NAD phosphorylation and transhydrogenation in an organism or community that the file does not name
Subsystem of GCA_025147325.1 (dienerlab/2026_strain_course), a genome-scale metabolic model of an organism or community that the file does not name. It holds 8 reactions and 1 gene.

1. ATP:NAD+ 2'-phosphotransferase, EC 2.7.1.23
   ATP + NAD => H+ + ADP + NADP  (cytosol)
   Genes: CP102262_1_1237
   KEGG R00104; MetaNetX MNXR101882

2. NADPH:NAD+ oxidoreductase (B-specific), EC 7.1.1.1
   NAD + NADPH <=> NADH + NADP  (cytosol)
   KEGG R00112; MetaNetX MNXR101898

3. NAD(P) transhydrogenase (periplasm), EC 7.1.1.1
   NADH [cytosol] + NADP [cytosol] + 2 H+ [extracellular space] => 2 H+ [cytosol] + NAD [cytosol] + NADPH [cytosol]

4. NAD kinase (GTP), EC 2.7.1.23
   NAD + GTP => H+ + NADP + GDP  (cytosol)
   Genes: CP102262_1_1237

5. NAD kinase (dATP), EC 2.7.1.23
   NAD + dATP => H+ + NADP + dADP  (cytosol)
   Genes: CP102262_1_1237

6. NAD kinase (dGTP), EC 2.7.1.23
   NAD + dGTP => H+ + NADP + dGDP  (cytosol)
   Genes: CP102262_1_1237

7. NAD kinase (dCTP), EC 2.7.1.23
   NAD + dCTP => H+ + NADP + dCDP  (cytosol)
   Genes: CP102262_1_1237

8. NAD kinase (dTTP), EC 2.7.1.23
   NAD + TTP => H+ + NADP + dTDP  (cytosol)
   Genes: CP102262_1_1237